One subsystem of C_beijerinckii_13821 (DriesClose/Validation-PaRMMoSaHN), a genome-scale metabolic model of an organism or community that the file does not name: 6 reactions and 2 genes.

1. Nicotinate-nucleotide:dimethylbenzimidazole phospho-D-ribosyltransferase, EC 2.4.2.21
   Nicotinate ribonucleotide + Dimethylbenzimidazole <=> H+ + Niacin + alpha-Ribazole 5'-phosphate  (cytosol)
   Genes: EGBHEG_20000

2. alpha-ribazole 5-phosphate phosphatase, EC 3.1.3.73
   H2O + alpha-Ribazole 5'-phosphate => Phosphate + alpha-Ribazole  (cytosol)

3. Adenosylcobalamin 5'-phosphate synthase, EC 2.7.8.26
   alpha-Ribazole + Adenosylcobinamide-GDP <=> H+ + GMP + Calomide  (cytosol)
   Genes: EGBHEG_20015

4. Nicotinate-nucleotide 5-hydroxybenzimidazole phosphoribosyltransferase, EC 2.4.2.21
   Nicotinate ribonucleotide + 5-hydroxybenzimidazole => H+ + Niacin + N1-(5-Phospho-alpha-D-ribosyl)-5-hydroxybenzimidazole  (cytosol)
   Genes: EGBHEG_20000

5. adenosylcobinamide-GDP ribazoletransferase, EC 2.7.8.26
   Adenosylcobinamide-GDP + N1-(5-Phospho-alpha-D-ribosyl)-5-hydroxybenzimidazole => H+ + GMP + Coalpha-[alpha-(5-hydroxybenzimidazolyl)]-Cobeta-adenosylcobamide 5'-phosphate  (cytosol)
   Genes: EGBHEG_20015

6. adenosylcobalamin/?-ribazole phosphatase, EC 3.1.3.73
   H2O + Coalpha-[alpha-(5-hydroxybenzimidazolyl)]-Cobeta-adenosylcobamide 5'-phosphate => Phosphate + Coalpha-[alpha-(5-hydroxybenzimidazolyl)]-Cobeta-adenosylcobamide  (cytosol)

Genes: EGBHEG_20000, EGBHEG_20015

Subsystem: adenosylcobalamin biosynthesis from adenosylcobinamide-GDP I